iEZ481_Citrate-MOPS (JuBiotech/Supplement_to_Heinzel_et_al._MaxEnt_2024): Exchange
Organism: an organism or community that the file does not name
78 reactions and 12 genes.

1. AC_d
   ac [extracellular] <=> ac [cytoplasm]
   Genes: AC_in_out

2. LAC-L_d (LAC_L_d)
   lac-L [extracellular] <=> lac-L [cytoplasm]
   Genes: LLAC_in_out

3. ITN_d
   itn [extracellular] <=> itn [cytoplasm]

4. GAL_d
   gal [extracellular] <=> gal [cytoplasm]
   Genes: GLAC_in_out

5. GLYC-R_d (GLYC_R_d)
   glyc-R [extracellular] <=> glyc-R [cytoplasm]
   Genes: GLYR_in_out

6. ASN_d
   asn-L [extracellular] <=> asn-L [cytoplasm]
   Genes: ASN_in_out

7. ASP_d
   asp-L [extracellular] <=> asp-L [cytoplasm]
   Genes: ASP_in_out

8. GLY_d
   gly [extracellular] <=> gly [cytoplasm]
   Genes: GLY_in_out

9. L-cysteine (CYS_d), EC 4.2.1.22, 4.4.1.1
   cys-L [extracellular] <=> cys-L [cytoplasm]
   Genes: CYS_in_out

10. HIS_d
   his-L [extracellular] <=> his-L [cytoplasm]
   Genes: HIS_in_out

11. PPI_d
   ppi [extracellular] => ppi [cytoplasm]
   Genes: PPI_in_out Closed in the default model.

12. PYR_d
   pyr [extracellular] <=> pyr [cytoplasm]
   Genes: PYR_transport

13. FRU_d
   fru [cytoplasm] => fru [extracellular]
   Genes: FRU_out

14. GAM_d
   gam [extracellular] => gam [cytoplasm] Closed in the default model.

Boundary reactions, extracellular, leaves the system: 4abut; ac; acgam; ala-L; arg-L; asn-L; asp-L; cys-L; etoh; for; fru; fum; gal; glcn; gln-L; glu-L; gly; glyc; his-L; ile-L; lac-D; lac-L; leu-L; lys-L; mal-L; man; met-L; no2; no3; orn; phe-L; pant-R; pro-L; pyr; rib-D; ser-L; suc; sucr; thr-L; tre; trp-L; tyr-L; ura; urea; val-L; xyl-D; ppa.

Boundary reactions, extracellular, enters the system: cit; glc-D.

Boundary reactions, extracellular, both ways: co2; fe2; h2o; na; nh3; o2; ppi; so3; ncam; btn.

Boundary reactions, extracellular, closed by default: itn; gam; ara; pca.

Boundary reactions, cytoplasm, closed by default: pi.